Generic genome-scale metabolic model of Homo sapiens (WalhoutLab/eFPA): Tyrosine metabolism
Organism: Homo sapiens
82 reactions and 60 genes.

1. HMR_4681, EC 4.1.1.28
   H+ + phenylalanine => CO2 + phenethylamine  (cytosol)
   Genes: DDC

2. HMR_4682, EC 1.4.3.4, 1.4.3.21
   H2O + O2 + phenethylamine => H+ + H2O2 + NH3 + phenylacetaldehyde  (cytosol)
   Genes: AOC1 or MAOB or AOC3 or AOC2 or MAOA

3. HMR_4683, EC 1.2.1.5, 1.2.1.39
   H2O + NAD+ + phenylacetaldehyde => 2 H+ + NADH + phenylacetate  (cytosol)
   Genes: ALDH3B1 or ALDH3A1 or ALDH3B2 or ALDH1A3
   Evidence: PMID 15230339

4. HMR_4686, EC 1.2.1.5
   2 H+ + NADPH + phenylacetate <=> H2O + NADP+ + phenylacetaldehyde  (cytosol)
   Genes: ALDH3B1 or ALDH3A1 or ALDH3B2 or ALDH1A3
   Evidence: PMID 17379813, 18621017

5. Formation of Tyraminium
   H+ + NADPH + O2 + phenethylamine => H2O + NADP+ + tyramine  (cytosol)
   Evidence: PMID 23683503

6. HMR_8535, EC 2.8.2.1
   PAPS + tyramine => H+ + PAP + tyramine-O-sulfate  (cytosol)
   Genes: SULT1A1 or SULT1A2 or SULT1A4 or SULT1A3

7. Formation of Dopamine
   H+ + NADPH + O2 + tyramine => dopamine + H2O + NADP+  (cytosol)
   Evidence: PMID 23683503

8. HMR_7689, EC 2.8.2.1
   dopamine + PAPS => dopamine-3-O-sulfate + H+ + PAP  (cytosol)
   Genes: SULT1A1 or SULT1A2 or SULT1A4 or SULT1A3

9. Dopamine 4-O-Sulfotransferase, EC 2.8.2.1
   dopamine + PAPS => H+ + PAP + Dopamine 4-O-Sulphate  (cytosol)
   Genes: SULT1A1 or SULT1A3
   Evidence: PMID 23683503

10. Dopamine 4-O-Glucuronidation, EC 2.4.1.17
   dopamine + UDP-glucuronate => H+ + UDP + Dopamine-4-O-Glucuronide  (cytosol)
   Genes: (CHPF and CHSY1) or CSGALNACT1 or CSGALNACT2 or CHSY3
   Evidence: PMID 19116261

11. Dopamine 3-O-Glucuronidation, EC 2.4.1.17
   dopamine + UDP-glucuronate => H+ + UDP + Dopamine-3-O-Glucuronide  (cytosol)
   Genes: (CHPF and CHSY1) or CSGALNACT1 or CSGALNACT2 or CHSY3
   Evidence: PMID 23683503

12. Tyrosinase: Dopamine Oxidation, EC 1.14.18.1
   2 dopamine + O2 => 2 dopamine-O-quinone + 2 H2O  (cytosol)
   Genes: TYR
   Evidence: PMID 10563835

13. Dopamine-O-Quinone Oxidase
   dopamine-O-quinone + H2O2 => H2O + 6-Hydroxydopamine-Quinone  (cytosol)
   Evidence: PMID 10563835

14. Dopamine O-Quinone Cyclization
   dopamine-O-quinone => H+ + leukoaminochrome  (cytosol)
   Evidence: PMID 24548101 Closed in the default model.

15. Leukoaminochrome Autoxidation
   leukoaminochrome + O2 => H2O2 + 2,3-Dihydro-1H-Indole-5,6-Dione  (cytosol)
   Evidence: PMID 22966478

16. Dt-Diaphorase: NADP Quinone Oxireductase
   H+ + NADPH + 2,3-Dihydro-1H-Indole-5,6-Dione => leukoaminochrome + NADP+  (cytosol)
   Genes: NQO1
   Evidence: PMID 22966478

17. Dt-Diaphorase: NAD Quinone Oxireductase
   H+ + NADH + 2,3-Dihydro-1H-Indole-5,6-Dione => leukoaminochrome + NAD+  (cytosol)
   Genes: NQO1
   Evidence: PMID 22966478

18. 2, 3-Dihydro-1H-Indole-5, 6-Dione Tautomerization
   2,3-Dihydro-1H-Indole-5,6-Dione <=> dopaminochrome  (cytosol)

19. Tyrosinase: 5, 6-Dihydroxyindole Oxygen Oxidoreductase, EC 1.14.18.1
   2 dopaminochrome + O2 => 2 H2O + 2 Indole-5,6-Quinone  (cytosol)
   Genes: TYR
   Evidence: PMID 24548101

20. 2, 3-Dihydro-1H-Indole-5, 6-Dione Glutathione Conjugation, EC 2.5.1.18
   GSH + 2,3-Dihydro-1H-Indole-5,6-Dione <=> 4-S-Glutathionyl-5,6-Dihydroxyindoline  (cytosol)
   Genes: GSTM2
   Evidence: PMID 24548101

21. Dopamine-O-Quinone Cysteine Addition
   cysteine + dopamine-O-quinone => 5-S-Cysteinyldopamine  (cytosol)
   Evidence: PMID 9952424

22. HMR 4702, EC 4.1.1.-
   homogentisate + NADPH + O2 => CO2 + gentisate aldehyde + H2O + NADP+  (cytosol)

23. HMR_4703, EC 1.2.1.29
   gentisate aldehyde + H2O + NAD+ => 2,5-dihydroxybenzoate + 2 H+ + NADH  (cytosol)
   Genes: AOX1
   Evidence: PMID 11569919, 16143537

24. HMR_4704, EC 1.2.3.1
   gentisate aldehyde + H2O + O2 => 2,5-dihydroxybenzoate + H+ + H2O2  (cytosol)
   Genes: AOX1
   Evidence: PMID 11569919, 16143537

25. HMR_7701, EC 1.11.1.-, 1.6.3.1
   H+ + NADPH + O2 => H2O2 + NADP+  (cytosol)
   Genes: DUOX1 or DUOX2

26. HMR_8094
   noradrenaline + PAPS => H+ + norepinephrine sulfate + PAP  (cytosol)
   Genes: SULT1A3

27. HMR_8529, EC 1.4.3.6, 1.4.3.21, 1.4.3.22
   H2O + methylamine + O2 => formaldehyde + H+ + H2O2 + NH3  (cytosol)
   Genes: AOC1 or AOC3 or AOC2

28. HMR_3935, EC 4.4.1.22
   formaldehyde + GSH <=> hydroxymethylglutathione  (cytosol)
   Genes: HMGCL

29. HMR_8530, EC 1.1.1.1
   formaldehyde + GSH + NAD+ <=> formylglutathione + H+ + NADH  (cytosol)
   Genes: ADHFE1 or ADH6 or ADH1A or ADH7 or ADH1B or ADH5 or ADH4 or ADH1C

30. HMR_8534, EC 2.8.2.1
   PAPS + triiodothyronine => 3,5,3-triiodothyronine-4-sulfate + H+ + PAP  (cytosol)
   Genes: SULT1A1 or SULT1A2 or SULT1A4 or SULT1A3

31. HMR_8537, EC 1.14.16.2
   O2 + tetrahydrobiopterin + tyrosine => 4alpha-hydroxytetrahydrobiopterin + L-dopa  (cytosol)
   Genes: TH

32. HMR_8542, EC 1.14.18.1
   2 L-dopa + O2 => 2 H2O + 2 L-dopaquinone  (cytosol)
   Genes: TYR

33. HMR_8541, EC 1.14.18.1
   O2 + 2 tyrosine => 2 L-dopa  (cytosol)
   Genes: TYR

34. HMR_8630, EC 1.14.18.1
   2 4-coumarate + O2 => 2 caffeate  (cytosol)
   Genes: TYR

35. Methylamine Oxidase, EC 1.4.3.6
   H2O + methylamine + O2 => formaldehyde + H2O2 + NH4+  (cytosol)
   Genes: AOC1 or AOC3 or AOC2
   Evidence: PMID 11136547, 14715500, 9131641

36. Tyrosinase
   5,6-dihydroxyindole-2-carboxylate => Melanin  (cytosol)
   Genes: TYRP1
   Evidence: PMID 9434945

37. Steryl-Sulfatase, EC 3.1.6.2
   H2O + 3,3-diiodo-L-thyronine-4-O-sulfate <=> H+ + sulfate + 3,3-diiodo-L-thyronine  (Golgi apparatus)
   Genes: STS
   Evidence: PMID 11861502, 2765556, 3988241, 7263841, 8767510

38. Steryl-Sulfatase, EC 3.1.6.2
   H2O + 3,5-diiodo-L-thyronine-4-O-sulfate <=> H+ + sulfate + 3,5-diiodo-L-thyronine  (Golgi apparatus)
   Genes: STS
   Evidence: PMID 11861502, 2765556, 3988241, 7263841, 8767510

39. Steryl-Sulfatase, EC 3.1.6.2
   H2O + 3-monoiodo-L-thyronine-4-O-sulfate <=> H+ + sulfate + 3-monoiodo-L-thyronine  (Golgi apparatus)
   Genes: STS
   Evidence: PMID 11861502, 2765556, 3988241, 7263841, 8767510

40. Steryl-Sulfatase, EC 3.1.6.2
   H2O + 3,3-diiodo-L-thyronine-4-O-sulfate <=> 3,3-diiodo-L-thyronine + H+ + sulfate  (endoplasmic reticulum)
   Genes: STS
   Evidence: PMID 11861502, 2765556, 3988241, 7263841, 8767510

41. Steryl-Sulfatase, EC 3.1.6.2
   H2O + 3,5-diiodo-L-thyronine-4-O-sulfate <=> 3,5-diiodo-L-thyronine + H+ + sulfate  (endoplasmic reticulum)
   Genes: STS
   Evidence: PMID 11861502, 2765556, 3988241, 7263841, 8767510

42. Steryl-Sulfatase, EC 3.1.6.2
   H2O + 3-monoiodo-L-thyronine-4-O-sulfate <=> 3-monoiodo-L-thyronine + H+ + sulfate  (endoplasmic reticulum)
   Genes: STS
   Evidence: PMID 11861502, 2765556, 3988241, 7263841, 8767510

43. Glucuronosyltransferase, EC 2.4.1.17
   UDP-glucuronate + 3,5,3,5-Tetraiodothyroacetate => H+ + UDP + 3,5,3,5-Tetraiodothyroacetate-Beta-D-Glucuronoside  (cytosol)
   Genes: UGT1A1
   Evidence: PMID 3090812, 7364927, 8070342, 9633995

44. Glucuronosyltransferase, EC 2.4.1.17
   UDP-glucuronate + 3,5,3,5-Tetraiodothyroacetate => H+ + UDP + 3,5,3,5-Tetraiodothyroacetate-Beta-D-Glucuronoside  (endoplasmic reticulum)
   Genes: UGT2B10 or UGT2B28 or UGT2B4 or UGT1A6 or UGT2B7 or UGT2B15 or UGT2B17 or UGT2B11 or UGT1A5 or UGT1A9 or UGT1A1 or UGT1A10 or UGT1A3 or UGT1A7 or UGT1A4
   Evidence: PMID 3090812, 7364927, 8070342, 9633995

45. Glucuronosyltransferase, EC 2.4.1.17
   UDP-glucuronate + 3,3,5-Triiodothyroacetate => H+ + UDP + 3,3,5-Triiodothyroacetate-Beta-D-Glucuronoside  (cytosol)
   Genes: UGT1A1
   Evidence: PMID 2229315, 8070342, 9633995

46. Glucuronosyltransferase, EC 2.4.1.17
   UDP-glucuronate + 3,3,5-Triiodothyroacetate => H+ + UDP + 3,3,5-Triiodothyroacetate-Beta-D-Glucuronoside  (endoplasmic reticulum)
   Genes: UGT2B10 or UGT2B28 or UGT2B4 or UGT1A6 or UGT2B7 or UGT2B15 or UGT2B17 or UGT2B11 or UGT1A5 or UGT1A9 or UGT1A1 or UGT1A10 or UGT1A3 or UGT1A7 or UGT1A4
   Evidence: PMID 2229315, 8070342, 9633995

47. Glucuronosyltransferase, EC 2.4.1.17
   UDP-glucuronate + 3,5,3-Triiodothyroacetate => H+ + UDP + 3,5,3-Triiodothyroacetate-Beta-D-Glucuronoside  (cytosol)
   Genes: UGT1A1
   Evidence: PMID 2229315, 8070342, 9633995

48. Glucuronosyltransferase, EC 2.4.1.17
   UDP-glucuronate + 3,5,3-Triiodothyroacetate => H+ + UDP + 3,5,3-Triiodothyroacetate-Beta-D-Glucuronoside  (endoplasmic reticulum)
   Genes: UGT2B10 or UGT2B28 or UGT2B4 or UGT1A6 or UGT2B7 or UGT2B15 or UGT2B17 or UGT2B11 or UGT1A5 or UGT1A9 or UGT1A1 or UGT1A10 or UGT1A3 or UGT1A7 or UGT1A4
   Evidence: PMID 2229315, 8070342, 9633995

49. Glucuronosyltransferase, EC 2.4.1.17
   UDP-glucuronate + 3,5-Diiodothyroacetate => H+ + UDP + 3,5-Diiodothyroacetate-Beta-D-Glucuronoside  (cytosol)
   Genes: UGT1A1
   Evidence: PMID 2627761, 7410532, 8070342, 9633995

50. Glucuronosyltransferase, EC 2.4.1.17
   UDP-glucuronate + 3,5-Diiodothyroacetate => H+ + UDP + 3,5-Diiodothyroacetate-Beta-D-Glucuronoside  (endoplasmic reticulum)
   Genes: UGT2B10 or UGT2B28 or UGT2B4 or UGT1A6 or UGT2B7 or UGT2B15 or UGT2B17 or UGT2B11 or UGT1A5 or UGT1A9 or UGT1A1 or UGT1A10 or UGT1A3 or UGT1A7 or UGT1A4
   Evidence: PMID 2627761, 7410532, 8070342, 9633995

51. Glutathione Transferase, EC 2.5.1.18
   GSH + L-dopaquinone <=> 5-S-glutathionyl-L-dopa  (peroxisome)
   Genes: GSTK1
   Evidence: PMID 10903891

52. Glutathione Transferase, EC 2.5.1.18
   GSH + adrenochrome <=> 5-S-glutathionyl-adrenochrome hydroquinone  (peroxisome)
   Genes: GSTK1
   Evidence: PMID 9038184, 9164836

53. Glutathione Transferase, EC 2.5.1.18
   GSH + noradrenochrome <=> 5-S-glutathionyl-noradrenochrome hydroquinone  (peroxisome)
   Genes: GSTK1
   Evidence: PMID 9038184, 9164836

54. Glutathione Transferase, EC 2.5.1.18
   GSH + L-dopachrome <=> 5-S-glutathionyl-dopachrome hydroquinone  (peroxisome)
   Genes: GSTK1
   Evidence: PMID 10903891

55. Glutathione Transferase, EC 2.5.1.18
   GSH + dopaminochrome <=> 5-S-glutathionyl-aminochrome reduced  (peroxisome)
   Genes: GSTK1
   Evidence: PMID 10783391, 12042665, 12618591, 12720545, 14742434, 1885604, 2034681, 2345169, 7587384, 7789971, 8276420, 8307579, 8473333, 8617495, 8703034, 9278457, 9396740, 9417084, 9480897, 9503014

56. Peroxidase, EC 1.11.1.7
   H2O2 + dopamine => 2 H2O + dopamine-O-quinone  (lysosome)
   Genes: MPO or PRDX6
   Evidence: PMID 9164836

57. Peroxidase, EC 1.11.1.7
   H2O2 + dopamine => 2 H2O + dopamine-O-quinone  (peroxisome)
   Evidence: PMID 9164836

58. Glutathione Transferase, EC 2.5.1.18
   GSH + dopamine-O-quinone <=> 5-S-glutathionyl-dopamine  (peroxisome)
   Genes: GSTK1
   Evidence: PMID 10903891, 9164836

59. Tyrosinase, EC 1.14.18.1
   O2 + hordenine => H2O + N,N-dimethyldopaminequinone  (Golgi apparatus)
   Genes: TYR
   Evidence: PMID 10620346

60. Tyrosinase, EC 1.14.18.1
   O2 + hordenine => H2O + N,N-dimethyldopaminequinone  (lysosome)
   Genes: TYR
   Evidence: PMID 10620346

61. Methionine Synthase, EC 2.1.1.13
   noradrenaline => 5 H+ + noradrenochrome  (endoplasmic reticulum)

62. Acetylation of Tyrosine, EC 2.3.1.1
   acetyl-CoA + tyrosine => CoA + H+ + N-Acetyl-Tyrosine  (mitochondria)
   Evidence: PMID 7705801, 2507878, 11005799

63. Alternative Route for Formation of Succinylacetone, from Fumarylacetoacetate
   fumarylacetoacetate + H+ + NADH => NAD+ + Succinyl-Acetoacetate  (cytosol)
   Evidence: PMID 270706, 8790725, 12052898, 16448836, 7246125, 8776026

64. Alternative Route for Formation of Succinylacetone, from Succinyl-Acetoacetate
   H+ + Succinyl-Acetoacetate => CO2 + Succinylacetone  (cytosol)
   Evidence: PMID 270706, 8790725, 12052898, 16448836, 7246125, 8776026

65. Alternative Route for Formation of Succinylacetone, from Maleylacetoacetate
   4-maleylacetoacetate + H+ + NADH => NAD+ + Succinyl-Acetoacetate  (cytosol)
   Evidence: PMID 270706, 8790725, 12052898, 16448836, 7246125, 8776026

66. Formation of Vanilpyruvic Acid from Vanilalanine, EC 2.6.1.2
   3-O-methyldopa + AKG <=> glutamate + Vanilpyruvic Acid  (cytosol)
   Genes: GPT2 or GPT

67. Formation of Vanil-Lactate
   H+ + NADH + Vanilpyruvic Acid <=> NAD+ + Vanil-Lactate  (cytosol)

68. Acetylation of 3-Methoxy-Tyrosine
   acetyl-CoA + 3-O-methyldopa => CoA + H+ + N-Acetylvanilalanine  (mitochondria)

69. 3, 4-Dihydroxyphenylethanol:NADP+ Reductase, EC 1.1.1.2
   3,4-dihydroxyphenylacetaldehyde + H+ + NADPH => NADP+ + 3,4-Dihydroxyphenylethanol  (cytosol)
   Genes: AKR1A1
   Evidence: PMID 10797558

70. Gamma-Glutamyltransferase, EC 2.3.2.2
   H2O + 5-S-glutathionyl-L-dopa <=> glutamate + 5-S-Cysteinylglycine Dopa  (extracellular)
   Genes: GGT5
   Evidence: PMID 9195564

71. Cysteinylglycine Dipeptidase
   H2O + 5-S-Cysteinylglycine Dopa => glycine + 5-S-cysteinyldopa  (extracellular)
   Evidence: PMID 9195564

72. HMR_4685, EC 1.2.1.5, 1.2.1.39
   H2O + NAD+ + phenylacetaldehyde => 2 H+ + NADH + phenylacetate  (mitochondria)
   Genes: ALDH3B1 or ALDH3A1 or ALDH3B2 or ALDH1A3
   Evidence: PMID 15230339

73. HMR_4687, EC 1.2.1.5
   2 H+ + NADPH + phenylacetate <=> H2O + NADP+ + phenylacetaldehyde  (mitochondria)
   Genes: ALDH3B1 or ALDH3A1 or ALDH3B2 or ALDH1A3
   Evidence: PMID 17379813, 18621017

74. HMR_6988, EC 1.11.1.8
   2 H+ + H2O2 + 2 iodide => 2 H2O + iodine  (cytosol)
   Genes: TPO

75. HMR_8543, EC 1.11.1.8
   3-iodo-L-tyrosine + iodine => 3,5-diiodo-L-tyrosine + H+ + iodide  (cytosol)
   Genes: TPO

76. HMR_8544, EC 1.11.1.8
   iodine + tyrosine => 3-iodo-L-tyrosine + H+ + iodide  (cytosol)
   Genes: TPO

77. HMR_8533, EC 1.14.18.1
   2 2-carboxy-2,3-dihydro-5,6-dihydroxyindole + O2 => 2 H2O + 2 L-dopachrome  (cytosol)
   Genes: TYR

78. HMR_9733
   H+ + L-dopachrome => CO2 + 5,6-dihydroxyindole  (cytosol)

79. HMR_9734, EC 1.14.18.1
   O2 + 2 5,6-dihydroxyindole => 2 H2O + 2 indole-5,6-quinone  (cytosol)
   Genes: TYR

80. HMR_8540
   5,6-dihydroxyindole-2-carboxylate + O2 + indole-5,6-quinone => H2O + eumelanin  (cytosol)

81. RE3198
   H+ + L-dopachrome + NADH <=> 2-carboxy-2,3-dihydro-5,6-dihydroxyindole + NAD+  (cytosol)
   Evidence: PMID 11744399

82. L-Dopachrome Decarboxylation
   H+ + L-dopachrome => CO2 + dopaminochrome  (cytosol)
   Evidence: PMID 23683503